Cofactor and Prosthetic Group Biosynthesis in Holdemania massiliensis AP2
Subsystem of EMBL GEMs Holdemania massiliensis AP2, a genome-scale metabolic model of Holdemania massiliensis AP2. It holds 77 reactions and 48 genes.
The model file names no subsystems; reactions are grouped by the subsystem or pathway that their identifiers have in BiGG, VMH, KEGG or MetaCyc, so a group may be only a fragment of its pathway.

1. 4-aminobenzoate synthase, EC 4.1.3.38
   4-amino-4-deoxychorismate -> 4-Aminobenzoate + H+ + Pyruvate  (cytosol)
   Genes: mltG [WP_020223500_1]

2. 1-deoxy-D-xylulose 5-phosphate synthase, EC 2.2.1.7
   Glyceraldehyde 3-phosphate + H+ + Pyruvate -> CO2 + 1-deoxy-D-xylulose 5-phosphate  (cytosol)
   Genes: WP_020223530.1

3. 1-deoxy-D-xylulose reductoisomerase, EC 1.1.1.267
   1-deoxy-D-xylulose 5-phosphate + H+ + NADPH -> 2-C-methyl-D-erythritol 4-phosphate + NADP+  (cytosol)
   Genes: WP_040451110.1

4. 2-C-methyl-D-erythritol 4-phosphate cytidylyltransferase, EC 2.7.7.60
   2-C-methyl-D-erythritol 4-phosphate + CTP + H+ -> 4-(cytidine 5'-diphospho)-2-C-methyl-D-erythritol + Diphosphate  (cytosol)
   Genes: WP_020223574.1 or ispD [WP_020224880_1]

5. 4-(cytidine 5'-diphospho)-2-C-methyl-D-erythritol kinase, EC 2.7.1.148
   4-(cytidine 5'-diphospho)-2-C-methyl-D-erythritol + ATP -> 2-phospho-4-(cytidine 5'-diphospho)-2-C-methyl-D-erythritol + ADP + H+  (cytosol)
   Genes: WP_020226107.1

6. 2-C-methyl-D-erythritol 2,4-cyclodiphosphate synthase, EC 4.6.1.12
   2-phospho-4-(cytidine 5'-diphospho)-2-C-methyl-D-erythritol -> 2-C-methyl-D-erythritol 2,4-cyclodiphosphate + CMP  (cytosol)
   Genes: WP_020225274.1

7. 2C-methyl-D-erythritol 2,4 cyclodiphosphate dehydratase
   2-C-methyl-D-erythritol 2,4-cyclodiphosphate + NADH -> 1-hydroxy-2-methyl-2-(E)-butenyl 4-diphosphate + H2O + NAD+  (cytosol)
   Genes: WP_020223236.1

8. 1-hydroxy-2-methyl-2-(E)-butenyl 4-diphosphate reductase (dmpp), EC 1.17.1.2
   H+ + 1-hydroxy-2-methyl-2-(E)-butenyl 4-diphosphate + NADH -> Dimethylallyl diphosphate + H2O + NAD+  (cytosol)
   Genes: WP_020223207.1 or WP_020223229.1

9. Dimethylallyltranstransferase, EC 2.5.1.1
   Dimethylallyl diphosphate + Isopentenyl diphosphate -> Geranyl diphosphate + Diphosphate  (cytosol)
   Genes: WP_020223531.1

10. Geranyltranstransferase, EC 2.5.1.10
   Geranyl diphosphate + Isopentenyl diphosphate -> Farnesyl diphosphate + Diphosphate  (cytosol)
   Genes: WP_020223531.1

11. Octaprenyl pyrophosphate synthase, EC 2.5.1.90
   Farnesyl diphosphate + 5 Isopentenyl diphosphate -> All-trans-Octaprenyl diphosphate + 5 Diphosphate  (cytosol)

12. 1,4-dihydroxy-2-naphthoate octaprenyltransferase
   1,4-Dihydroxy-2-naphthoate + All-trans-Octaprenyl diphosphate -> 2-Demethylmenaquinone 8 + CO2 + H+ + Diphosphate  (cytosol)

13. S-adenosylmethione:2-demethylmenaquinone methyltransferase
   2-Demethylmenaquinone 8 + S-Adenosyl-L-methionine -> S-Adenosyl-L-homocysteine + H+ + Menaquinone 8  (cytosol)
   Genes: WP_081587921.1

14. L-aspartate oxidase
   L-Aspartate + Menaquinone 8 -> H+ + Iminoaspartate + Menaquinol 8  (cytosol)
   Genes: WP_081587764.1 or WP_081587972.1

15. Quinolinate synthase, EC 2.5.1.72
   Dihydroxyacetone phosphate + Iminoaspartate -> 2 H2O + Phosphate + Quinolinate  (cytosol)

16. Nicotinate-nucleotide diphosphorylase (carboxylating), EC 2.4.2.19
   2 H+ + 5-Phospho-alpha-D-ribose 1-diphosphate + Quinolinate -> CO2 + Nicotinate D-ribonucleotide + Diphosphate  (cytosol)

17. 1-hydroxy-2-methyl-2-(E)-butenyl 4-diphosphate reductase (ipdp), EC 1.17.1.2
   H+ + 1-hydroxy-2-methyl-2-(E)-butenyl 4-diphosphate + NADH -> H2O + Isopentenyl diphosphate + NAD+  (cytosol)
   Genes: WP_020223207.1 or WP_020223229.1

18. L-aspartate oxidase
   L-Aspartate + Ubiquinone-8 -> H+ + Iminoaspartate + Ubiquinol-8  (cytosol)
   Genes: WP_081587764.1 or WP_081587972.1

19. L-aspartate oxidase, EC 1.5.99
   L-Aspartate + Fumarate -> H+ + Iminoaspartate + Succinate  (cytosol)
   Genes: WP_020225907.1 or WP_081587764.1 or WP_081587972.1

20. L-aspartate oxidase, EC 1.4.3.16
   L-Aspartate + O2 -> H+ + Hydrogen peroxide + Iminoaspartate  (cytosol)
   Genes: WP_081587764.1 or WP_081587972.1

21. Biotin synthase, EC 2.8.1.6
   Dethiobiotin + 2 Sulfur <-> Biotin + Hydrogen sulfide  (cytosol)

22. 2,3-dihydroxybenzoylserine hydrolase
   2,3-dihydroxybenzoylserine + H2O -> 2,3-Dihydroxybenzoate + L-Serine  (cytosol)

23. 2,3-dihydroxybenzoate adenylate synthase, EC 2.7.7.58
   2,3-Dihydroxybenzoate + ATP + H+ -> (2,3-Dihydroxybenzoyl)adenylate + Diphosphate  (cytosol)

24. Enterochelin synthase
   3 (2,3-Dihydroxybenzoyl)adenylate + 3 L-seryl-AMP -> 6 AMP + Enterochelin + 6 H+  (cytosol)

25. (L-seryl)adenylate synthase
   ATP + H+ + L-Serine <-> Diphosphate + L-seryl-AMP  (cytosol)
   Genes: WP_020223903.1

26. Dihydrofolate synthase, EC 6.3.2.17
   ATP + Dihydropteroate + L-Glutamate -> ADP + 7,8-Dihydrofolate + H+ + Phosphate  (cytosol)
   Genes: WP_081587872.1

27. Dihydrofolate reductase, EC 1.5.1.3
   7,8-Dihydrofolate + H+ + NADPH <-> NADP+ + 5,6,7,8-Tetrahydrofolate  (cytosol)
   Genes: WP_020223423.1

28. GTP cyclohydrolase I, EC 3.5.4.16
   GTP + H2O -> 2-Amino-4-hydroxy-6-(erythro-1,2,3-trihydroxypropyl)dihydropteridine triphosphate + Formate + H+  (cytosol)

29. Dihydroneopterin triphosphate pyrophosphatase, EC 3.6.1.67
   2-Amino-4-hydroxy-6-(erythro-1,2,3-trihydroxypropyl)dihydropteridine triphosphate + H2O -> Dihydroneopterin monophosphate + H+ + Diphosphate  (cytosol)
   Genes: ACGHUN_RS10630 [WP_020223763_1] or WP_020224206.1 or WP_020224875.1

30. Dihydroneopterin monophosphate dephosphorylase, EC 3.6.1.-
   Dihydroneopterin monophosphate + H2O -> Dihydroneopterin + Phosphate  (cytosol)
   Genes: WP_020224875.1

31. GTP diphosphokinase, EC 2.7.6.5
   ATP + GTP -> AMP + Guanosine 3'-diphosphate 5'-triphosphate + H+  (cytosol)
   Genes: WP_051032516.1

32. Guanosine 3'-diphosphate 5'-triphosphate 3'-diphosphatase, EC 3.1.7.2
   Guanosine 3'-diphosphate 5'-triphosphate + H2O -> GTP + Diphosphate  (cytosol)

33. Hydroxyethylthiazole kinase, EC 2.7.1.50
   4-Methyl-5-(2-hydroxyethyl)-thiazole + ATP -> 4-Methyl-5-(2-phosphoethyl)-thiazole + ADP + H+  (cytosol)

34. Thiamine-phosphate diphosphorylase, EC 2.5.1.3
   2-Methyl-4-amino-5-hydroxymethylpyrimidine diphosphate + 4-Methyl-5-(2-phosphoethyl)-thiazole + H+ -> Diphosphate + Thiamin monophosphate  (cytosol)

35. Thiamine-phosphate kinase, EC 2.7.4.16
   ATP + Thiamin monophosphate -> ADP + Thiamine diphosphate  (cytosol)

36. Thiamin pyrophosphatase, EC 3.6.1.15
   H2O + Thiamine diphosphate -> H+ + Phosphate + Thiamin monophosphate  (cytosol)
   Genes: WP_020224206.1

37. Hydroxymethylpyrimidine kinase (ATP), EC 2.7.1.49
   4-Amino-5-hydroxymethyl-2-methylpyrimidine + ATP -> 4-Amino-2-methyl-5-phosphomethylpyrimidine + ADP + H+  (cytosol)
   Genes: WP_020223362.1 or ACGHUN_RS09555 [WP_020223557_1]

38. Phosphomethylpyrimidine kinase, EC 2.7.4.7
   4-Amino-2-methyl-5-phosphomethylpyrimidine + ATP -> 2-Methyl-4-amino-5-hydroxymethylpyrimidine diphosphate + ADP  (cytosol)

39. 2-Methyl-4-amino-5-hydroxymethylpyrimidine diphosphatase
   2-Methyl-4-amino-5-hydroxymethylpyrimidine diphosphate + H2O -> 4-Amino-2-methyl-5-phosphomethylpyrimidine + H+ + Phosphate  (cytosol)
   Genes: WP_020224206.1 or ACGHUN_RS14390 [WP_020224453_1] or WP_081587982.1

40. NAD diphosphatase, EC 3.6.1.9
   H2O + NAD+ -> AMP + 2 H+ + NMN  (cytosol)
   Genes: nudC [WP_020224101_1] or WP_020224188.1

41. Nicotinamide-nucleotide adenylyltransferase, EC 2.7.7.18
   ATP + H+ + NMN -> NAD+ + Diphosphate  (cytosol)
   Genes: WP_020223064.1

42. NAD kinase, EC 2.7.1.23
   ATP + NAD+ -> ADP + H+ + NADP+  (cytosol)
   Genes: ACGHUN_RS17660 [WP_020225940_1]

43. NAD nucleosidase, EC 3.5.1.-
   H2O + NAD+ -> ADPribose + H+ + Nicotinamide  (cytosol)

44. NADP phosphatase, EC 3.1.3.-
   H2O + NADP+ -> NAD+ + Phosphate  (cytosol)

45. NAD synthase (nh3), EC 6.3.1.5
   ATP + Deamino-NAD+ + Ammonium -> AMP + H+ + NAD+ + Diphosphate  (cytosol)
   Genes: WP_020225761.1

46. Naphthoate synthase, EC 4.1.3.36
   O-Succinylbenzoyl-CoA -> CoA + 1,4-Dihydroxy-2-naphthoate  (cytosol)

47. Octanoate non-lipoylated apo domain ligase
   ATP + H+ + Octanoate (n-C8:0) -> AMP + Octanoate (protein bound) + Diphosphate  (cytosol)
   Genes: WP_020223546.1

48. Lipoate synthase
   [4Fe-4S] iron-sulfur cluster + 2 S-Adenosyl-L-methionine + H+ + NAD+ + Octanoate (protein bound) -> [2Fe-2S] iron-sulfur cluster + 2 5'-Deoxyadenosine + 2 Fe2+ + Lipoate (protein bound) + 2 L-Methionine + NADH  (cytosol)

49. Biotin synthase
   [2Fe-2S] iron-sulfur cluster + S-Adenosyl-L-methionine + Dethiobiotin -> [2Fe-1S] desulfurated iron-sulfur cluster + Biotin + 5'-Deoxyadenosine + H+ + L-Methionine  (cytosol)
   Genes: WP_020223413.1

50. ISC [2Fe-2S] regeneration
   [2Fe-1S] desulfurated iron-sulfur cluster + IscS with bound sulfur + IscU scaffold protein -> 4 H+ + IscS sulfur acceptor protein + IscU with bound [2Fe-2S] cluster  (cytosol)
   Genes: WP_020223707.1 and WP_020223807.1

51. ISC Cysteine desulfuration
   L-Cysteine + IscS sulfur acceptor protein -> L-Alanine + IscS with bound sulfur  (cytosol)
   Genes: WP_020223707.1

52. Alanine transaminase
   L-Alanine + Pyridoxal 5'-phosphate -> Pyridoxamine 5'-phosphate + Pyruvate  (cytosol)

53. Hypothetical enyme, EC 3.1.3.74
   H2O + Pyridoxamine 5'-phosphate -> Phosphate + Pyridoxamine  (cytosol)
   Genes: WP_020223408.1

54. Pyridoxamine kinase, EC 2.7.1.35
   ATP + Pyridoxamine -> ADP + H+ + Pyridoxamine 5'-phosphate  (cytosol)
   Genes: WP_020223362.1 or ACGHUN_RS09555 [WP_020223557_1]

55. Pyridoxamine 5'-phosphate oxidase, EC 1.4.3.5
   H2O + O2 + Pyridoxamine 5'-phosphate -> Hydrogen peroxide + Ammonium + Pyridoxal 5'-phosphate  (cytosol)
   Genes: WP_020223998.1

56. Pyridoxal 5-phosphate phosphatase, EC 3.1.3.74
   H2O + Pyridoxal 5'-phosphate -> Phosphate + Pyridoxal  (cytosol)
   Genes: WP_020223408.1 or ACGHUN_RS14390 [WP_020224453_1] or WP_020224635.1 or WP_081587982.1

57. Pyridoxal kinase, EC 2.7.1.35
   ATP + Pyridoxal -> ADP + H+ + Pyridoxal 5'-phosphate  (cytosol)
   Genes: WP_020223362.1 or ACGHUN_RS09555 [WP_020223557_1]

58. ISC [2Fe-2S] Synthesis II
   FADH2 + 2 Fe2+ + 2 IscS with bound sulfur + IscU with bound [2Fe-2S] cluster -> FAD + 6 H+ + 2 IscS sulfur acceptor protein + IscU with two bound [2Fe-2S] clusters  (cytosol)

59. ISC [4Fe-4S] Reduction
   FADH2 + 2 H+ + IscU with two bound [2Fe-2S] clusters -> FAD + IscU with bound [4Fe-4S] cluster  (cytosol)
   Genes: WP_020223807.1

60. ISC [4Fe-4S] Transfer
   4 H+ + IscU with bound [4Fe-4S] cluster -> [4Fe-4S] iron-sulfur cluster + IscU scaffold protein  (cytosol)

61. ISC [2Fe-2S] Transfer
   4 H+ + IscU with bound [2Fe-2S] cluster -> [2Fe-2S] iron-sulfur cluster + IscU scaffold protein  (cytosol)

62. 5'-deoxyadenosine nuclosidase
   5'-Deoxyadenosine + H2O -> 5'-deoxyribose + Adenine  (cytosol)
   Genes: WP_020223067.1

63. Pantothenate kinase, EC 2.7.1.33
   ATP + (R)-Pantothenate -> D-4'-Phosphopantothenate + ADP + H+  (cytosol)
   Genes: udk [WP_020223501_1] or ACGHUN_RS13725 [WP_020224362_1]

64. Phosphopantothenate-cysteine ligase, EC 6.3.2.5
   D-4'-Phosphopantothenate + CTP + L-Cysteine -> N-((R)-4-Phosphopantothenoyl)-L-cysteine + CMP + H+ + Diphosphate  (cytosol)
   Genes: WP_040451612.1

65. Phosphopantothenoylcysteine decarboxylase, EC 4.1.1.36
   N-((R)-4-Phosphopantothenoyl)-L-cysteine + H+ -> CO2 + Pantetheine 4'-phosphate  (cytosol)
   Genes: WP_040451612.1

66. Pantetheine-phosphate adenylyltransferase, EC 2.7.7.3
   ATP + H+ + Pantetheine 4'-phosphate -> Dephospho-CoA + Diphosphate  (cytosol)
   Genes: coaD [WP_020223723_1]

67. Dephospho-CoA kinase, EC 2.7.1.24
   ATP + Dephospho-CoA -> ADP + CoA + H+  (cytosol)
   Genes: WP_081587808.1

68. Riboflavin kinase, EC 2.7.1.26
   ATP + Riboflavin -> ADP + FMN + H+  (cytosol)
   Genes: WP_081587804.1

69. FMN adenylyltransferase, EC 2.7.7.2
   ATP + FMN + H+ -> FAD + Diphosphate  (cytosol)
   Genes: WP_081587804.1

70. FMN reductase, EC 1.5.1.42
   FMN + H+ + NADH -> Reduced FMN + NAD+  (cytosol)
   Genes: WP_020225175.1

71. Ribosylnicotinamide kinase, EC 2.7.1.22
   ATP + N Ribosylnicotinamide C11H15N2O5 -> ADP + H+ + NMN  (cytosol)
   Genes: WP_020225160.1

72. Thiamine kinase, EC 2.7.1.89
   ATP + Thiamin -> ADP + H+ + Thiamin monophosphate  (cytosol)

73. 4-Hydroxy-L-threonine kinase, EC 2.7.1
   4-Hydroxy-L-threonine + ATP -> ADP + H+ + O-Phospho-4-hydroxy-L-threonine  (cytosol)

74. 4-Hydroxy-L-threonine synthase, EC 4.2.3.1
   H2O + O-Phospho-4-hydroxy-L-threonine -> 4-Hydroxy-L-threonine + Phosphate  (cytosol)
   Genes: WP_020223023.1

75. Pyridoxine 5'-phosphate oxidase, EC 1.4.3.5
   O2 + Pyridoxine 5'-phosphate -> Hydrogen peroxide + Pyridoxal 5'-phosphate  (cytosol)
   Genes: WP_020223998.1

76. Pyridoxine 5-phosphate phosphatase, EC 3.1.3.74
   H2O + Pyridoxine 5'-phosphate -> Phosphate + Pyridoxine  (cytosol)
   Genes: WP_020223408.1 or WP_020224635.1

77. Pyridoxine kinase, EC 2.7.1.35
   ATP + Pyridoxine -> ADP + H+ + Pyridoxine 5'-phosphate  (cytosol)
   Genes: WP_020223362.1 or ACGHUN_RS09555 [WP_020223557_1]

Genes: WP_020224206.1, ACGHUN_RS14390, WP_081587982.1, WP_020223023.1, WP_020223067.1, mltG, WP_081587921.1, WP_081587764.1, WP_081587972.1, WP_020225907.1, WP_020223413.1, WP_020226107.1, WP_020223423.1, WP_081587872.1, WP_020223531.1, WP_020223207.1, WP_020223229.1, WP_020224875.1, ACGHUN_RS10630, WP_081587808.1, WP_040451110.1, WP_020223530.1, WP_081587804.1, WP_020225175.1, WP_051032516.1, WP_020223362.1, ACGHUN_RS09555, WP_020223408.1, WP_020223707.1, WP_020223807.1, WP_020223236.1, WP_020225274.1, WP_020223574.1, ispD, nudC, WP_020224188.1, ACGHUN_RS17660, WP_020225761.1, WP_020223064.1, WP_020223546.1, WP_020223998.1, WP_020224635.1, udk, ACGHUN_RS13725, WP_040451612.1, coaD, WP_020225160.1, WP_020223903.1